Citrate cycle (TCA cycle) in an organism or community that the file does not name
Subsystem of N2E2_metabolic_model_Dmed_v2_KBase_model (oerbilgin/sandbox), a genome-scale metabolic model of an organism or community that the file does not name. It holds 11 reactions and 14 genes.
The model file names no subsystems; reactions are grouped by the subsystem or pathway that their identifiers have in BiGG, VMH, KEGG or MetaCyc, so a group may be only a fragment of its pathway.

reaction | equation | compartment | EC | gene rule | PMID
rxn00285_c0: Succinate:CoA ligase (ADP-forming) | ATP + CoA + Succinate <=> ADP + Phosphate + Succinyl-CoA | cytosol_0 | 6.2.1.5 | (N2E2_annotated_genome.CDS.9003) and (N2E2_annotated_genome.CDS.9014) | -
rxn01872_c0: succinyl-CoA:enzyme N6-(dihydrolipoyl)lysine S-succinyltransferase | Succinyl-CoA + Dihydrolipoamide <=> CoA + S-Succinyldihydrolipoamide | cytosol_0 | 2.3.1.61 | N2E2_annotated_genome.CDS.9035 | -
rxn02376_c0: 3-Carboxy-1-hydroxypropyl-ThPP:lipoamde | Lipoamide + 3-Carboxy-1-hydroxypropyl-ThPP <=> TPP + S-Succinyldihydrolipoamide | cytosol_0 | 1.2.4.2 | N2E2_annotated_genome.CDS.9046 | -
rxn00441_c0: 2-Oxoglutarate:Thiamin diphosphate 2-oxidoreductase(decarboxylating | 2-Oxoglutarate + TPP + H+ => CO2 + 3-Carboxy-1-hydroxypropyl-ThPP | cytosol_0 | 1.2.4.2 | N2E2_annotated_genome.CDS.9046 | -
rxn00799_c0: S malate hydro lyase fumarate forming | L-Malate <=> H2O + Fumarate | cytosol_0 | 4.2.1.2 | ((N2E2_annotated_genome.CDS.11515)) or ((N2E2_annotated_genome.CDS.11623 or N2E2_annotated_genome.CDS.6509)) | -
rxn01387_c0: Isocitrate:NADP+ oxidoreductase (decarboxylating) | NADP + Isocitrate <=> NADPH + H+ + Oxalosuccinate | cytosol_0 | 1.1.1.42 | N2E2_annotated_genome.CDS.7536 or N2E2_annotated_genome.CDS.7537 | -
rxn00199_c0: oxalosuccinate carboxy lyase 2 oxoglutarate forming | H+ + Oxalosuccinate => CO2 + 2-Oxoglutarate | cytosol_0 | 1.1.1.42, 4.1.1.- | N2E2_annotated_genome.CDS.7537 or N2E2_annotated_genome.CDS.7536 | -
rxn01388_c0: isocitrate hydro lyase cis aconitate forming | Isocitrate <=> H2O + cis-Aconitate | cytosol_0 | 4.2.1.3 | ((N2E2_annotated_genome.CDS.7830)) or ((N2E2_annotated_genome.CDS.7830) and (N2E2_annotated_genome.CDS.9707)) | -
rxn00974_c0: citrate hydro lyase cis aconitate forming | Citrate <=> H2O + cis-Aconitate | cytosol_0 | 4.2.1.3, 4.2.1.4 | ((N2E2_annotated_genome.CDS.7830)) or ((N2E2_annotated_genome.CDS.7830) and (N2E2_annotated_genome.CDS.9707)) | -
rxn00257_c0: acetyl CoA oxaloacetate C acetyltransferase pro S carboxymethyl forming ADP phosphorylating | ATP + CoA + Citrate <=> ADP + Phosphate + Acetyl-CoA + Oxaloacetate | cytosol_0 | 2.3.3.8 | N2E2_annotated_genome.CDS.11123 | -
rxn00256_c0: acetyl CoA oxaloacetate C acetyltransferase thioester hydrolysing | H2O + Acetyl-CoA + Oxaloacetate => CoA + H+ + Citrate | cytosol_0 | 2.3.3.1, 2.3.3.16, 2.3.3.3 | ((N2E2_annotated_genome.CDS.9096)) or ((N2E2_annotated_genome.CDS.6396)) | -